Valine, leucine and isoleucine biosynthesis - Haemophilus influenzae R2846 (nontypeable)
KEGG pathway hie00290
Organism: Haemophilus influenzae R2846 (nontypeable) (Prokaryotes > Bacteria > other Gammaproteobacteria > Haemophilus)
Projected from a reference pathway through KEGG orthologs, so not all of it need apply to this organism.
Class: Metabolism > Amino acid metabolism

Valine/isoleucine biosynthesis, pyruvate => valine / 2-oxobutanoate => isoleucine (module M00019, complete in this genome)
1) Pyruvate => (S)-2-Acetolactate. (S)-2-Acetolactate + CO2 <=> 2 Pyruvate (R00226, EC 2.2.1.6). Catalysed by acetolactate synthase I/II/III large subunit: R2846_1589, ilvI (R2846_1059); acetolactate synthase I/III small subunit: ilvH (R2846_1058).
2) (S)-2-Acetolactate <=> 3-Hydroxy-3-methyl-2-oxobutanoic acid (R05071, EC 1.1.1.86). Catalysed by ketol-acid reductoisomerase: ilvC (R2846_1637).
3) 3-Hydroxy-3-methyl-2-oxobutanoic acid <=> (R)-2,3-Dihydroxy-3-methylbutanoate. (R)-2,3-Dihydroxy-3-methylbutanoate + NADP+ <=> 3-Hydroxy-3-methyl-2-oxobutanoic acid + NADPH + H+ (R04440, EC 1.1.1.86). Catalysed by ketol-acid reductoisomerase: ilvC.
Alternative to steps 2-3: (S)-2-Acetolactate => (R)-2,3-Dihydroxy-3-methylbutanoate. (R)-2,3-Dihydroxy-3-methylbutanoate + NADP+ <=> (S)-2-Acetolactate + NADPH + H+ (R04439, EC 1.1.1.86). Catalysed by ketol-acid reductoisomerase: ilvC.
4) (R)-2,3-Dihydroxy-3-methylbutanoate => 3-Methyl-2-oxobutanoic acid. (R)-2,3-Dihydroxy-3-methylbutanoate <=> 3-Methyl-2-oxobutanoic acid + H2O (R04441, EC 4.2.1.9). Catalysed by dihydroxy-acid dehydratase: ilvD (R2846_1588).
5) 3-Methyl-2-oxobutanoic acid => L-Valine. L-Valine + 2-Oxoglutarate <=> 3-Methyl-2-oxobutanoic acid + L-Glutamate (R01214, EC 2.6.1.42). Catalysed by branched-chain amino acid aminotransferase: ilvE (R2846_1151).
6) New starting compound: 2-Oxobutanoate => (S)-2-Aceto-2-hydroxybutanoate. Pyruvate + 2-Oxobutanoate <=> (S)-2-Aceto-2-hydroxybutanoate + CO2 (R08648, EC 2.2.1.6). Catalysed by acetolactate synthase I/II/III large subunit: R2846_1589, ilvI; acetolactate synthase I/III small subunit: ilvH.
7) (S)-2-Aceto-2-hydroxybutanoate <=> (R)-3-Hydroxy-3-methyl-2-oxopentanoate (R05069, EC 1.1.1.86). Catalysed by ketol-acid reductoisomerase: ilvC.
8) (R)-3-Hydroxy-3-methyl-2-oxopentanoate <=> (R)-2,3-Dihydroxy-3-methylpentanoate. (R)-2,3-Dihydroxy-3-methylpentanoate + NADP+ <=> (R)-3-Hydroxy-3-methyl-2-oxopentanoate + NADPH + H+ (R05068, EC 1.1.1.86). Catalysed by ketol-acid reductoisomerase: ilvC.
9) (R)-2,3-Dihydroxy-3-methylpentanoate => (S)-3-Methyl-2-oxopentanoic acid. (R)-2,3-Dihydroxy-3-methylpentanoate <=> (S)-3-Methyl-2-oxopentanoic acid + H2O (R05070, EC 4.2.1.9). Catalysed by dihydroxy-acid dehydratase: ilvD.
10) (S)-3-Methyl-2-oxopentanoic acid => L-Isoleucine. L-Isoleucine + 2-Oxoglutarate <=> (S)-3-Methyl-2-oxopentanoic acid + L-Glutamate (R02199, EC 2.6.1.42). Catalysed by branched-chain amino acid aminotransferase: ilvE.

Leucine biosynthesis, 2-oxoisovalerate => 2-oxoisocaproate (module M00432, complete in this genome)
1) 3-Methyl-2-oxobutanoic acid + Acetyl-CoA => alpha-Isopropylmalate. alpha-Isopropylmalate + CoA <=> Acetyl-CoA + 3-Methyl-2-oxobutanoic acid + H2O (R01213, EC 2.3.3.13). Catalysed by 2-isopropylmalate synthase: leuA (R2846_1325).
2) alpha-Isopropylmalate <=> (2R,3S)-3-Isopropylmalate. alpha-Isopropylmalate <=> 2-Isopropylmaleate + H2O (R03968, EC 4.2.1.33). Catalysed by 3-isopropylmalate/(R)-2-methylmalate dehydratase large subunit: leuC (R2846_1323); 3-isopropylmalate/(R)-2-methylmalate dehydratase small subunit: leuD (R2846_1322). Then: (2R,3S)-3-Isopropylmalate <=> 2-Isopropylmaleate + H2O (R04001, EC 4.2.1.33). Catalysed by 3-isopropylmalate/(R)-2-methylmalate dehydratase large subunit: leuC; 3-isopropylmalate/(R)-2-methylmalate dehydratase small subunit: leuD.
3) (2R,3S)-3-Isopropylmalate => 4-Methyl-2-oxopentanoate. (2R,3S)-3-Isopropylmalate + NAD+ <=> (2S)-2-Isopropyl-3-oxosuccinate + NADH + H+ (R04426, EC 1.1.1.85). Catalysed by 3-isopropylmalate dehydrogenase: leuB (R2846_1324). Then: 4-Methyl-2-oxopentanoate + CO2 <=> (2S)-2-Isopropyl-3-oxosuccinate (R01652). Non-enzymatic.

Isoleucine biosynthesis, pyruvate => 2-oxobutanoate (module M00535, partly present)
1) Pyruvate => (R)-2-Methylmalate. Reaction R07399. No gene is listed for this step.
2) (R)-2-Methylmalate => 2-Methylmaleate. (R)-2-Methylmalate <=> 2-Methylmaleate + H2O (R03896, EC 4.2.1.35). Catalysed by 3-isopropylmalate/(R)-2-methylmalate dehydratase large subunit: leuC; 3-isopropylmalate/(R)-2-methylmalate dehydratase small subunit: leuD.
3) 2-Methylmaleate => D-erythro-3-Methylmalate. 2-Methylmaleate + H2O <=> D-erythro-3-Methylmalate (R03898, EC 4.2.1.35). Catalysed by 3-isopropylmalate/(R)-2-methylmalate dehydratase large subunit: leuC; 3-isopropylmalate/(R)-2-methylmalate dehydratase small subunit: leuD.
4) D-erythro-3-Methylmalate => 2-Oxobutanoate. 2-Oxobutanoate + CO2 + NADH + H+ <=> D-erythro-3-Methylmalate + NAD+ (R00994, EC 1.1.1.85). Catalysed by 3-isopropylmalate dehydrogenase: leuB.

Further reactions
L-Threonine => 2-Oxobutanoate. L-Threonine <=> 2-Oxobutanoate + Ammonia (R00996, EC 4.3.1.19). Catalysed by threonine dehydratase: ilvA (R2846_1587).
3-Methyl-2-oxobutanoic acid <=> L-Valine. L-Valine + Pyruvate <=> 3-Methyl-2-oxobutanoic acid + L-Alanine (R01215, EC 2.6.1.66). Catalysed by alanine-synthesizing transaminase: yfbQ (R2846_0295).
L-Leucine <=> 4-Methyl-2-oxopentanoate. L-Leucine + 2-Oxoglutarate <=> 4-Methyl-2-oxopentanoate + L-Glutamate (R01090, EC 2.6.1.42). Catalysed by branched-chain amino acid aminotransferase: ilvE.

Compounds on the reference map, across all species
Pyruvate; Acetyl-CoA; 2-Oxobutanoate; L-Leucine; 3-Methyl-2-oxobutanoic acid; L-Valine; L-Threonine; 4-Methyl-2-oxopentanoate; L-Isoleucine; (S)-3-Methyl-2-oxopentanoic acid; 2-Methylmaleate; alpha-Isopropylmalate; (R)-2-Methylmalate; 2-Isopropylmaleate; 3-Hydroxy-3-methyl-2-oxobutanoic acid; (2S)-2-Isopropyl-3-oxosuccinate; (R)-2,3-Dihydroxy-3-methylbutanoate; (2R,3S)-3-Isopropylmalate; (S)-2-Aceto-2-hydroxybutanoate; (R)-2,3-Dihydroxy-3-methylpentanoate; (S)-2-Acetolactate; D-erythro-3-Methylmalate; (R)-3-Hydroxy-3-methyl-2-oxopentanoate

Modules complete in this genome
Valine/isoleucine biosynthesis, pyruvate => valine / 2-oxobutanoate => isoleucine (M00019)
Isoleucine biosynthesis, threonine => 2-oxobutanoate => isoleucine (M00570)
Leucine biosynthesis, 2-oxoisovalerate => 2-oxoisocaproate (M00432)

Related pathways
Glycine, serine and threonine metabolism; Valine, leucine and isoleucine degradation; Pyruvate metabolism
